Cardiolipin Biosynthesis CL(i-13:0/i-19:0/a-15:0/i-13:0)[rac] (SMP0525218)

Organism: Mus musculus
Category: Metabolite Pathway / Metabolic

Summary:
Cardiolipin (CL) is an important component of the inner mitochondrial membrane where it constitutes about 20% of the total lipid composition. It is essential for the optimal function of numerous enzymes that are involved in mitochondrial energy metabolism (Wikipedia). Cardiolipin biosynthesis occurs mainly in the mitochondria, but there also exists an alternative synthesis route for CDP-diacylglycerol that takes place in the endoplasmic reticulum. This second route may supplement this pathway. All membrane-localized enzymes are coloured dark green in the image. First, dihydroxyacetone phosphate (or glycerone phosphate) from glycolysis is used by the cytosolic enzyme glycerol-3-phosphate dehydrogenase [NAD(+)] to synthesize sn-glycerol 3-phosphate. Second, the mitochondrial outer membrane enzyme glycerol-3-phosphate acyltransferase esterifies an acyl-group to the sn-1 position of sn-glycerol 3-phosphate to form 1-acyl-sn-glycerol 3-phosphate (lysophosphatidic acid or LPA). Third, the enzyme 1-acyl-sn-glycerol-3-phosphate acyltransferase converts LPA into phosphatidic acid (PA or 1,2-diacyl-sn-glycerol 3-phosphate) by esterifying an acyl-group to the sn-2 position of the glycerol backbone. PA is then transferred to the inner mitochondrial membrane to continue cardiolipin synthesis. Fourth, magnesium-dependent phosphatidate cytidylyltransferase catalyzes the conversion of PA into CDP-diacylglycerol. Fifth, CDP-diacylglycerol--glycerol-3-phosphate 3-phosphatidyltransferase synthesizes phosphatidylglycerophosphate (PGP). Sixth, phosphatidylglycerophosphatase and protein-tyrosine phosphatase dephosphorylates PGP to form phosphatidylglycerol (PG). Last, cardiolipin synthase catalyzes the synthesis of cardiolipin by transferring a phosphatidyl group from a second CDP-diacylglycerol to PG. It requires a divalent metal cation cofactor.

References:
PMID 3027100, PMID 3755721, PMID 3015943, PMID 1721057, PMID 16682971, PMID 16141072